Cardiolipin Biosynthesis CL(20:4(5Z,8Z,11Z,14Z)/20:4(5Z,8Z,11Z,14Z)/22:5(7Z,10Z,13Z,16Z,19Z)/18:1(9Z)) (SMP0079919, PW080935)

Organism: Bos taurus
Category: Metabolic

Summary
Cardiolipin (CL) is an important component of the inner mitochondrial membrane where it constitutes about 20% of the total lipid composition. It is essential for the optimal function of numerous enzymes that are involved in mitochondrial energy metabolism. (Wikipedia) Cardiolipin biosynthesis occurs mainly in the mitochondria, but there also exists an alternative synthesis route for CDP-diacylglycerol that takes place in the endoplasmic reticulum. This second route may supplement this pathway. All membrane-localized enzymes are coloured dark green in the image. First, dihydroxyacetone phosphate (or glycerone phosphate) from glycolysis is used by the cytosolic enzyme glycerol-3-phosphate dehydrogenase [NAD(+)] to synthesize sn-glycerol 3-phosphate. Second, the mitochondrial outer membrane enzyme glycerol-3-phosphate acyltransferase esterifies an acyl-group to the sn-1 position of sn-glycerol 3-phosphate to form 1-acyl-sn-glycerol 3-phosphate (lysophosphatidic acid or LPA). Third, the enzyme 1-acyl-sn-glycerol-3-phosphate acyltransferase converts LPA into phosphatidic acid (PA or 1,2-diacyl-sn-glycerol 3-phosphate) by esterifying an acyl-group to the sn-2 position of the glycerol backbone. PA is then transferred to the inner mitochondrial membrane to continue cardiolipin synthesis. Fourth, magnesium-dependent phosphatidate cytidylyltransferase catalyzes the conversion of PA into CDP-diacylglycerol. Fifth, CDP-diacylglycerol--glycerol-3-phosphate 3-phosphatidyltransferase synthesizes phosphatidylglycerophosphate (PGP). Sixth, phosphatidylglycerophosphatase and protein-tyrosine phosphatase dephosphorylates PGP to form phosphatidylglycerol (PG). Last, cardiolipin synthase catalyzes the synthesis of cardiolipin by transferring a phosphatidyl group from a second CDP-diacylglycerol to PG. It requires a divalent metal cation cofactor.

Proteins
Glycerol-3-phosphate dehydrogenase [NAD(+)], cytoplasmic (GPD1, Q5EA88); Phosphatidate cytidylyltransferase 2 (CDS2, A0JNC1); Dihydroxyacetone phosphate acyltransferase (GNPAT, A4IF87); CDP-diacylglycerol--glycerol-3-phosphate 3-phosphatidyltransferase, mitochondrial (PGS1, Q2KJ28); CRLS1 protein (CRLS1, A5PJS7); Protein tyrosine phosphatase, mitochondrial 1 (PTPMT1, Q2NKZ7); 1-acyl-sn-glycerol-3-phosphate acyltransferase delta (AGPAT4, Q5E9R2)

Metabolites
Arachidonyl-CoA; CDP-DG(20:4(5Z,8Z,11Z,14Z)/20:4(5Z,8Z,11Z,14Z)); CDP-DG(22:5(7Z,10Z,13Z,16Z,19Z)/18:1(9Z)); CL(20:4(5Z,8Z,11Z,14Z)/20:4(5Z,8Z,11Z,14Z)/22:5(7Z,10Z,13Z,16Z,19Z)/18:1(9Z)); Coenzyme A; Cytidine monophosphate; Cytidine triphosphate; Dihydroxyacetone phosphate; Glycerol 3-phosphate; Hydrogen Ion; LPA(20:4(5Z,8Z,11Z,14Z)/0:0); NAD; NADH; PA(20:4(5Z,8Z,11Z,14Z)/20:4(5Z,8Z,11Z,14Z)); PG(20:4(5Z,8Z,11Z,14Z)/20:4(5Z,8Z,11Z,14Z)); PGP(20:4(5Z,8Z,11Z,14Z)/20:4(5Z,8Z,11Z,14Z)); Phosphate; Pyrophosphate; Water

Reactions
1. NADH + Dihydroxyacetone phosphate + Hydrogen Ion => NAD + Glycerol 3-phosphate; enzyme: Glycerol-3-phosphate dehydrogenase [NAD(+)], cytoplasmic (GPD1)
2. Arachidonyl-CoA + Glycerol 3-phosphate => Coenzyme A + LPA(20:4(5Z,8Z,11Z,14Z)/0:0); enzyme: Dihydroxyacetone phosphate acyltransferase (GNPAT)
3. LPA(20:4(5Z,8Z,11Z,14Z)/0:0) + Arachidonyl-CoA => Coenzyme A + PA(20:4(5Z,8Z,11Z,14Z)/20:4(5Z,8Z,11Z,14Z)); enzyme: 1-acyl-sn-glycerol-3-phosphate acyltransferase delta (AGPAT4)
4. Transport: PA(20:4(5Z,8Z,11Z,14Z)/20:4(5Z,8Z,11Z,14Z)) [Mitochondrial Outer Membrane] => PA(20:4(5Z,8Z,11Z,14Z)/20:4(5Z,8Z,11Z,14Z)) [Mitochondrial Inner Membrane]
5. Cytidine triphosphate + PA(20:4(5Z,8Z,11Z,14Z)/20:4(5Z,8Z,11Z,14Z)) => Pyrophosphate + CDP-DG(20:4(5Z,8Z,11Z,14Z)/20:4(5Z,8Z,11Z,14Z)); enzyme: Phosphatidate cytidylyltransferase 2 (CDS2); EC 2.7.7.41
6. CDP-DG(20:4(5Z,8Z,11Z,14Z)/20:4(5Z,8Z,11Z,14Z)) + Glycerol 3-phosphate => Cytidine monophosphate + PGP(20:4(5Z,8Z,11Z,14Z)/20:4(5Z,8Z,11Z,14Z)); enzyme: CDP-diacylglycerol--glycerol-3-phosphate 3-phosphatidyltransferase, mitochondrial (PGS1); EC 2.7.8.5
7. Water + PGP(20:4(5Z,8Z,11Z,14Z)/20:4(5Z,8Z,11Z,14Z)) => Phosphate + PG(20:4(5Z,8Z,11Z,14Z)/20:4(5Z,8Z,11Z,14Z)); enzyme: Protein tyrosine phosphatase, mitochondrial 1 (PTPMT1)
8. CDP-DG(22:5(7Z,10Z,13Z,16Z,19Z)/18:1(9Z)) + PG(20:4(5Z,8Z,11Z,14Z)/20:4(5Z,8Z,11Z,14Z)) => Cytidine monophosphate + CL(20:4(5Z,8Z,11Z,14Z)/20:4(5Z,8Z,11Z,14Z)/22:5(7Z,10Z,13Z,16Z,19Z)/18:1(9Z)); enzyme: CRLS1 protein (CRLS1)

Linked pathways
Glycolysis via Dihydroxyacetone phosphate